One subsystem of blankName (saracardoso/Metabolic_Models), a genome-scale metabolic model of Homo sapiens: 572 reactions and 55 genes (part 1 of 4).

1. uptake of 1-OH-midazolam-glucuronide into hepatocytes
   1'-OH-midazolam-glucuronide [extracellular] => 1'-OH-midazolam-glucuronide [cytosol]
   Evidence: PMID 17498391 Closed in the default model.

2. beta oxidation of 3-S-hydroxy-pravastatin-CoA to tatranor-CoA derivative in hepatocytes, mitochondria, EC 1.3.99.-, 4.2.1.17, 1.1.1.211, 2.3.1.16
   2 CoA + 2 FAD + 2 H2O + 2 NAD+ + 3'-S-hydroxy-pravastatin-CoA => 2 acetyl-CoA + 2 FADH2 + 2 H+ + 2 NADH + O2 + 3'-S-hydroxy-pravastatin-tetranor-CoA  (mitochondria)
   Genes: ACADVL or HADHA or HADHB
   Evidence: PMID 1680649

3. 3HPVSTETCOAitm
   3'-S-hydroxy-pravastatin-tetranor-CoA [mitochondria] <=> 3'-S-hydroxy-pravastatin-tetranor-CoA [cytosol]

4. 3HPVSTEThc
   H2O + 3'-S-hydroxy-pravastatin-tetranor-CoA => CoA + H+ + 3'-S-hydroxy-pravastatin-tetranor  (cytosol)

5. efflux of 3-S-hydroxy-pravastatin-tetranor into bile
   ATP [cytosol] + H2O [cytosol] + 3'-S-hydroxy-pravastatin-tetranor [cytosol] => ADP [cytosol] + H+ [cytosol] + Pi [cytosol] + 3'-S-hydroxy-pravastatin-tetranor [extracellular]
   Genes: ABCC2 or ABCB11 or ABCG2
   Evidence: PMID 16714062, 17177112 Closed in the default model.

6. exit of 3-S-hydroxy-pravastatin-tetranor into hepatic vein
   3'-S-hydroxy-pravastatin-tetranor [cytosol] <=> 3'-S-hydroxy-pravastatin-tetranor [extracellular]
   Evidence: PMID 1680649, 11192473, 9804052, 16714062, 18563955

7. formation of 3-methoxy-acetaminophen in hepatocytes
   SAM + 3-hydroxy-acetaminophen => H+ + SAH + 3-methoxy-acetaminophen  (cytosol)
   Evidence: PMID 6705983, 3936286, 12418493 Closed in the default model.

8. sulphation of 3-methoxy-acetaminophen in hepatocytes
   PAPS + SAH + 3-methoxy-acetaminophen => PAP + SAM + sulphate-conjugate-3-methoxy-acetaminophen  (cytosol)
   Evidence: PMID 1026559, 11215692 Closed in the default model.

9. efflux of sulphate-conjugate-3-methoxy-acetaminophen into hepatic vein
   ATP [cytosol] + H2O [cytosol] + sulphate-conjugate-3-methoxy-acetaminophen [cytosol] => ADP [cytosol] + H+ [cytosol] + Pi [cytosol] + sulphate-conjugate-3-methoxy-acetaminophen [extracellular]
   Evidence: PMID 1026559, 11215692 Closed in the default model.

10. 3MEACMPitr
   3-methoxy-acetaminophen [cytosol] => 3-methoxy-acetaminophen [endoplasmic reticulum] Closed in the default model.

11. glucuronidation of 3-methoxy-acetaminophen in hepatocytes, EC 2.4.1.17
   SAH + UDP-glucuronate + 3-methoxy-acetaminophen => SAM + UDP + glucuronide-conjugate of 3-methoxy-acetaminophen  (endoplasmic reticulum)
   Genes: UGT1A6 or UGT1A9 or UGT1A1
   Evidence: PMID 1026559, 11215692 Closed in the default model.

12. efflux of 3-OH-acetaminophen into hepatic vein
   ATP [cytosol] + H2O [cytosol] + 3-hydroxy-acetaminophen [cytosol] => ADP [cytosol] + H+ [cytosol] + Pi [cytosol] + 3-hydroxy-acetaminophen [extracellular]
   Evidence: PMID 1026559, 11215692 Closed in the default model.

13. oxidation of 3-alpha-iso-pravastatin to 5,6-epoxy-3-alpha-iso-pravastatin in hepatocytes, EC 1.14.13.-
   H+ + NADPH + O2 + 3-alpha-iso-pravastatin => H2O + NADP+ + 5,6-epoxy-3-alpha-iso-pravastatin  (endoplasmic reticulum)
   Genes: CYP3A4
   Evidence: PMID 9929499, 1680649, 9804052, 11192474 Closed in the default model.

14. 56EPPVSitr
   5,6-epoxy-3-alpha-iso-pravastatin [endoplasmic reticulum] => 5,6-epoxy-3-alpha-iso-pravastatin [cytosol] Closed in the default model.

15. efflux of 5,6-epoxy-3-alpha-iso-pravastatin into bile
   ATP [cytosol] + H2O [cytosol] + 5,6-epoxy-3-alpha-iso-pravastatin [cytosol] => ADP [cytosol] + H+ [cytosol] + Pi [cytosol] + 5,6-epoxy-3-alpha-iso-pravastatin [extracellular]
   Genes: ABCC2 or ABCB11 or ABCG2
   Evidence: PMID 16714062, 17177112 Closed in the default model.

16. exit of 5,6-epoxy-3-alpha-iso-pravastatin into hepatic vein
   5,6-epoxy-3-alpha-iso-pravastatin [cytosol] => 5,6-epoxy-3-alpha-iso-pravastatin [extracellular]
   Evidence: PMID 1680649, 11192473, 9804052, 16714062, 18563955 Closed in the default model.

17. exit of 5-hydroxy-fluvastatin-glucuronide into hepatic vein for excretion in urine
   5-hydroxy-fluvastatin-glucuronide [cytosol] => 5-hydroxy-fluvastatin-glucuronide [extracellular]
   Evidence: PMID 8104114, 11368292 Closed in the default model.

18. conversion of 6-beta-carboxy simvastatin lactone to acid form, EC 3.1.1.2
   H2O + 6'-beta-carboxy-simvastatin-lactone form => H+ + 6'-beta-carboxy-simvastatin-acid form  (cytosol)
   Genes: PON3
   Evidence: PMID 1976071, 9321523 Closed in the default model.

19. efflux of 6-beta-carboxy-simvastatin-acid form into bile
   ATP [cytosol] + H2O [cytosol] + 6'-beta-carboxy-simvastatin-acid form [cytosol] => ADP [cytosol] + H+ [cytosol] + Pi [cytosol] + 6'-beta-carboxy-simvastatin-acid form [extracellular] Closed in the default model.

20. uptake of 6-beta-hydroxy-lovastatin by hepatocytes
   6'-beta-hydroxy-lovastatin lactone form [extracellular] => 6'-beta-hydroxy-lovastatin lactone form [cytosol]
   Evidence: PMID 16714062, 19785645 Closed in the default model.

21. conversion of lactone form of 6-beta-hydroxy-lovastatin to acid form, EC 3.1.1.2
   H2O + 6'-beta-hydroxy-lovastatin lactone form => H+ + 6'-beta-hydroxy-lovastatin-acid form  (cytosol)
   Genes: PON3
   Evidence: PMID 7905377 Closed in the default model.

22. acid catalyzed rearrangement of 6-beta-hydroxy-lovastatin-acid form
   6'-beta-hydroxy-lovastatin-acid form => 3'-hydroxy-iso-delta-4',5'-hydroxy acid form of lovastatin  (cytosol)
   Evidence: PMID 7905377 Closed in the default model.

23. release of 3-hydroxy-iso-delta-4,5-hydroxy acid form of lovastatin into bile
   ATP [cytosol] + H2O [cytosol] + 3'-hydroxy-iso-delta-4',5'-hydroxy acid form of lovastatin [cytosol] => ADP [cytosol] + H+ [cytosol] + Pi [cytosol] + 3'-hydroxy-iso-delta-4',5'-hydroxy acid form of lovastatin [extracellular]
   Genes: ABCB1 Closed in the default model.

24. conversion of 6-beta-hydroxy-methyl simvastatin lactone to acid form, EC 3.1.1.2
   H2O + 6'-beta-hydroxy-methyl-simvastatin-lactone form => H+ + 6'-beta-hydroxy-methyl-simvastatin-acid form  (cytosol)
   Genes: PON3
   Evidence: PMID 1976071, 9321523 Closed in the default model.

25. efflux of 6-beta-hydroxy-methyl-simvastatin-acid into bile
   ATP [cytosol] + H2O [cytosol] + 6'-beta-hydroxy-methyl-simvastatin-acid form [cytosol] => ADP [cytosol] + H+ [cytosol] + Pi [cytosol] + 6'-beta-hydroxy-methyl-simvastatin-acid form [extracellular] Closed in the default model.

26. uptake of 6-exomethylene-lovastatin by hepatocytes
   6'-exomethylene-lovastatin lactone form [extracellular] => 6'-exomethylene-lovastatin lactone form [cytosol]
   Evidence: PMID 16714062, 19785645 Closed in the default model.

27. conversion of lactone form of 6-exomethylene-lovastatin to acid form, EC 3.1.1.2
   H2O + 6'-exomethylene-lovastatin lactone form => H+ + 6'-exomethylene-lovastatin-acid form  (cytosol)
   Genes: PON3
   Evidence: PMID 9929499, 15772423, 1929403 Closed in the default model.

28. release of 6-exomethylene-lovastatin-acid form into bile
   ATP [cytosol] + H2O [cytosol] + 6'-exomethylene-lovastatin-acid form [cytosol] => ADP [cytosol] + H+ [cytosol] + Pi [cytosol] + 6'-exomethylene-lovastatin-acid form [extracellular]
   Genes: ABCB1 Closed in the default model.

29. exit of 6-hydroxy-fluvastatin-glucuronide into hepatic vein for excretion in urine
   6-hydroxy-fluvastatin-glucuronide [cytosol] => 6-hydroxy-fluvastatin-glucuronide [extracellular]
   Evidence: PMID 8104114, 11368292 Closed in the default model.

30. efflux of 6-hydroxy-fluvastatin into bile for excretion into faeces
   ATP [cytosol] + H2O [cytosol] + 6-hydroxy-fluvastatin [cytosol] => ADP [cytosol] + H+ [cytosol] + Pi [cytosol] + 6-hydroxy-fluvastatin [extracellular] Closed in the default model.

31. oxidation of 3-alpha-iso-pravastatin to 7-hydroxy-3-alpha-iso-pravastatin in hepatocytes, EC 1.14.13.-
   H+ + NADPH + O2 + 3-alpha-iso-pravastatin => H2O + NADP+ + 7-hydroxy-3-alpha-iso-pravastatin  (endoplasmic reticulum)
   Genes: CYP3A4
   Evidence: PMID 9929499, 1680649, 9804052, 11192474 Closed in the default model.

32. 7HPVSitr
   7-hydroxy-3-alpha-iso-pravastatin [endoplasmic reticulum] => 7-hydroxy-3-alpha-iso-pravastatin [cytosol] Closed in the default model.

33. efflux of 7-hydroxy-3-alpha-iso-pravastatin into bile
   ATP [cytosol] + H2O [cytosol] + 7-hydroxy-3-alpha-iso-pravastatin [cytosol] => ADP [cytosol] + H+ [cytosol] + Pi [cytosol] + 7-hydroxy-3-alpha-iso-pravastatin [extracellular]
   Genes: ABCC2 or ABCB11 or ABCG2
   Evidence: PMID 16714062, 17177112 Closed in the default model.

34. exit of 7-hydroxy-3-alpha-iso-pravastatin into hepatic vein
   7-hydroxy-3-alpha-iso-pravastatin [cytosol] => 7-hydroxy-3-alpha-iso-pravastatin [extracellular]
   Evidence: PMID 1680649, 11192473, 9804052, 16714062, 18563955 Closed in the default model.

35. uptake of allopurinol by the enterocytes
   H+ [extracellular] + allopurinol [extracellular] => H+ [cytosol] + allopurinol [cytosol]
   Genes: SLC28A3
   Evidence: PMID 17655371 Closed in the default model.

36. oxidation of allopurinol to oxypurinol in hepatocytes, EC 1.17.3.2, 1.2.3.1
   H2O + O2 + allopurinol => H2O2 + oxypurinol  (cytosol)
   Genes: AOX1 or XDH
   Evidence: PMID 17655371

37. conjugation of oxypurinol to oxypurinol-1-riboside
   oxypurinol + udp-ribose => H+ + UDP + oxypurinol-1-riboside  (cytosol)
   Evidence: PMID 17655371 Closed in the default model.

38. release of oxypurinol-1-riboside into hepatic vein
   oxypurinol-1-riboside [cytosol] => oxypurinol-1-riboside [extracellular]
   Evidence: PMID 17655371 Closed in the default model.

39. conjugation of oxypurinol to oxypurinol-7-riboside
   oxypurinol + udp-ribose => H+ + UDP + oxypurinol-7-riboside  (cytosol)
   Evidence: PMID 17655371 Closed in the default model.

40. release of oxypurinol-7-riboside into hepatic vein
   oxypurinol-7-riboside [cytosol] => oxypurinol-7-riboside [extracellular]
   Evidence: PMID 17655371 Closed in the default model.

41. release of oxypurinol into portal blood
   H+ [cytosol] + oxypurinol [cytosol] <=> H+ [extracellular] + oxypurinol [extracellular]
   Evidence: PMID 17655371

42. uptake of oxypurinol by hepatocytes
   oxypurinol [extracellular] => oxypurinol [cytosol]
   Genes: SLC22A7
   Evidence: PMID 17655371 Closed in the default model.

43. uptake of allopurinol by the hepatocytes
   allopurinol [extracellular] <=> allopurinol [cytosol]
   Genes: SLC22A7
   Evidence: PMID 17655371

44. uptake of allopurinol by the enterocytes
   Na+ [extracellular] + allopurinol [extracellular] => Na+ [cytosol] + allopurinol [cytosol]
   Genes: SLC28A2 or SLC28A1 or SLC28A3
   Evidence: PMID 14625347, 17722647 Closed in the default model.

45. efflux of AM1Ac-cyclosporine into hepatic vein
   AM1Ac (cyclosporine) [cytosol] => AM1Ac (cyclosporine) [extracellular]
   Evidence: PMID 1788988, 8361996, 8595701, 3276417 Closed in the default model.

46. efflux of AM1c-glucuronide into bile
   ATP [cytosol] + H2O [cytosol] + AM1c-glucuronide (cyclosporine) [cytosol] => ADP [cytosol] + H+ [cytosol] + Pi [cytosol] + AM1c-glucuronide (cyclosporine) [extracellular]
   Evidence: PMID 8361996, 8595701, 3276417, 1788988 Closed in the default model.

47. release of S-carboxy ibuprofen glucuronide into hepatic vein
   S-carboxy ibuprofen glucuronide [cytosol] => S-carboxy ibuprofen glucuronide [extracellular]
   Evidence: PMID 9515184 Closed in the default model.

48. de-lactonization of cerivastatin-M31 to cerivastatin-M23 in hepatocytes
   H+ + H2O + SAH + cerivastatin-M31 => SAM + cerivastatin-M23  (cytosol)
   Evidence: PMID 9172950, 11950779, 15801541 Closed in the default model.

49. efflux of cerivastatin-M23 into bile
   ATP [cytosol] + H2O [cytosol] + cerivastatin-M23 [cytosol] => ADP [cytosol] + H+ [cytosol] + Pi [cytosol] + cerivastatin-M23 [extracellular]
   Genes: ABCG2 Closed in the default model.

50. exit of cerivastatin-M23 into hepatic vein
   cerivastatin-M23 [cytosol] => cerivastatin-M23 [extracellular]
   Evidence: PMID 10976657 Closed in the default model.

51. exit of deoxy-fluvastatin-dinor into hepatic vein for excretion in urine
   deoxy-fluvastatin-dinor [cytosol] => deoxy-fluvastatin-dinor [extracellular]
   Evidence: PMID 8104114, 11368292 Closed in the default model.

52. efflux of N-desisopropyl-fluvastatin into bile for excretion into faeces
   ATP [cytosol] + H2O [cytosol] + N-desisopropyl-fluvastatin [cytosol] => ADP [cytosol] + H+ [cytosol] + Pi [cytosol] + N-desisopropyl-fluvastatin [extracellular] Closed in the default model.

53. efflux of 31-O-Desmethyl,19-Hydroxy,37, 39-Epoxy-tacrolimus into bile
   ATP [cytosol] + H2O [cytosol] + 31-O-Desmethyl,19-Hydroxy,37, 39-Epoxy-tacrolimus [cytosol] => ADP [cytosol] + H+ [cytosol] + Pi [cytosol] + 31-O-Desmethyl,19-Hydroxy,37, 39-Epoxy-tacrolimus [extracellular]
   Evidence: PMID 10348790, 17965516, 12190331, 7534100 Closed in the default model.

54. exit of 31-O-Desmethyl,19-Hydroxy,37, 39-Epoxy-tacrolimus into hepatic vein
   31-O-Desmethyl,19-Hydroxy,37, 39-Epoxy-tacrolimus [cytosol] => 31-O-Desmethyl,19-Hydroxy,37, 39-Epoxy-tacrolimus [extracellular]
   Evidence: PMID 10348790, 17965516, 12190331, 7534100 Closed in the default model.

55. exit of des-isopropyl-dihydro-fluvastatin-tetranor-glucuronide into hepatic vein for excretion in urine
   des-isopropyl-dihydro-fluvastatin-tetranor-glucuronide [cytosol] => des-isopropyl-dihydro-fluvastatin-tetranor-glucuronide [extracellular]
   Evidence: PMID 8104114, 11368292 Closed in the default model.

56. exit of des-isopropyl-dihydro-fluvastatin-tetranor into hepatic vein for excretion in urine
   des-isopropyl-dihydro-fluvastatin-tetranor [cytosol] => des-isopropyl-dihydro-fluvastatin-tetranor [extracellular]
   Evidence: PMID 8104114, 11368292 Closed in the default model.

57. efflux of glucuronide-conjugate of 3-methoxy-acetaminophen into hepatic vein
   ATP [cytosol] + H2O [cytosol] + glucuronide-conjugate of 3-methoxy-acetaminophen [cytosol] => ADP [cytosol] + H+ [cytosol] + Pi [cytosol] + glucuronide-conjugate of 3-methoxy-acetaminophen [extracellular]
   Evidence: PMID 1026559, 11215692 Closed in the default model.

58. efflux of glucuronide-thiomethyl-acetaminophen conjugate into hepatic vein
   ATP [cytosol] + H2O [cytosol] + glucuronide-thiomethyl-acetaminophen conjugate [cytosol] => ADP [cytosol] + H+ [cytosol] + Pi [cytosol] + glucuronide-thiomethyl-acetaminophen conjugate [extracellular]
   Evidence: PMID 1026559, 11215692 Closed in the default model.

59. uptake of ibuprofen-R into hepatocytes
   urate [cytosol] + ibuprofen-R [extracellular] => urate [extracellular] + ibuprofen-R [cytosol]
   Evidence: PMID 9918568, 21389119, 10462545, 18309312, 12883891 Closed in the default model.

60. thioesterification of ibuprofen_R in hepatocytes, EC 6.2.1.3
   ATP + CoA + ibuprofen-R => AMP + PPi + ibuprofen-CoA-R form  (cytosol)
   Genes: ACSL1
   Evidence: PMID 10725307, 1859831, 8381432, 18988084 Closed in the default model.

61. chiral conversion of R to S form of iburpofen in hepatocytes, EC 5.1.99.4
   ibuprofen-CoA-R form => ibuprofen-CoA-S form  (cytosol)
   Genes: AMACR
   Evidence: PMID 8381432, 19949916 Closed in the default model.

62. hydrolysis of ibuprofen-CoA in hepatocytes, EC 3.1.2.2, 3.1.2.27, 3.1.2.-
   H2O + ibuprofen-CoA-S form => CoA + H+ + ibuprofen-S  (cytosol)
   Genes: ACOT8 or ACOT2 or ACOT11 or ACOT4
   Evidence: PMID 9299485 Closed in the default model.

63. biliary excretion of ibuprofen from hepatocytes
   ATP [cytosol] + H2O [cytosol] + ibuprofen-S [cytosol] => ADP [cytosol] + H+ [cytosol] + Pi [cytosol] + ibuprofen-S [extracellular]
   Evidence: PMID 20032540 Closed in the default model.

64. uptake of ibuprofen-S into hepatocytes
   urate [cytosol] + ibuprofen-S [extracellular] => urate [extracellular] + ibuprofen-S [cytosol]
   Evidence: PMID 9918568, 21389119, 10462545, 18309312, 12883891 Closed in the default model.

65. IBUP_Sitr
   ibuprofen-S [cytosol] => ibuprofen-S [endoplasmic reticulum] Closed in the default model.

66. glucuronidation of ibuprofen in hepatocytes, EC 2.4.1.17
   UDP-glucuronate + ibuprofen-S => UDP + ibuprofen acyl glucuronide  (endoplasmic reticulum)
   Genes: UGT2B7 or UGT1A9 or UGT1A3
   Evidence: PMID 21862693, 11154740, 10836148, 20926620 Closed in the default model.

67. IBUPGLUCitr
   ibuprofen acyl glucuronide [endoplasmic reticulum] => ibuprofen acyl glucuronide [cytosol] Closed in the default model.

68. release of iboprofen acyl glucuronides into the portal blood
   ATP [cytosol] + H2O [cytosol] + ibuprofen acyl glucuronide [cytosol] => ADP [cytosol] + H+ [cytosol] + Pi [cytosol] + ibuprofen acyl glucuronide [extracellular]
   Evidence: PMID 19889793 Closed in the default model.

69. uptake of ibuprofen acyl glucuronide into hepatocytes
   ibuprofen acyl glucuronide [extracellular] => ibuprofen acyl glucuronide [cytosol] Closed in the default model.

70. oxidation of S-ibuprofen to 1-hydroxy ibuprofen, EC 1.14.13.-
   H+ + NADPH + O2 + ibuprofen-S => H2O + NADP+ + 1-hydroxy S-ibuprofen  (endoplasmic reticulum)
   Genes: CYP2C9
   Evidence: PMID 12296989 Closed in the default model.

71. glucuronidation of 1-hydroxy ibuprofen, EC 2.4.1.17
   UDP-glucuronate + 1-hydroxy S-ibuprofen => UDP + 1-hydroxy S-ibuprofen-glucuronide  (endoplasmic reticulum)
   Genes: UGT2B7 or UGT1A9 or UGT1A3
   Evidence: PMID 9515184 Closed in the default model.

72. 1HIBUPGLUitr
   1-hydroxy S-ibuprofen-glucuronide [endoplasmic reticulum] => 1-hydroxy S-ibuprofen-glucuronide [cytosol] Closed in the default model.

73. release of 1-hydroxy S-ibuprofen-glucuronide into hepatic vein
   1-hydroxy S-ibuprofen-glucuronide [cytosol] => 1-hydroxy S-ibuprofen-glucuronide [extracellular]
   Evidence: PMID 9515184 Closed in the default model.

74. 1HIBUP_Sitr
   1-hydroxy S-ibuprofen [endoplasmic reticulum] => 1-hydroxy S-ibuprofen [cytosol] Closed in the default model.

75. release of 1-hydroxy-ibuprofen into hepatic vein
   1-hydroxy S-ibuprofen [cytosol] => 1-hydroxy S-ibuprofen [extracellular]
   Evidence: PMID 9515184 Closed in the default model.

76. oxidation of S-ibuprofen to 2-hydroxy-ibuprofen in heaptocytes, EC 1.14.13.-, 1.14.14.1
   H+ + NADPH + O2 + ibuprofen-S => H2O + NADP+ + 2-hydroxy-S-ibuprofen  (endoplasmic reticulum)
   Genes: CYP2C9 or CYP2C8 or CYP3A4 or CYP2C19
   Evidence: PMID 9296349, 12296989, 18787056 Closed in the default model.

77. glucuronidation of S-2-hydroxy ibuprofen, EC 2.4.1.17
   UDP-glucuronate + 2-hydroxy-S-ibuprofen => UDP + 2-hydroxy S-ibuprofen-glucuronide  (endoplasmic reticulum)
   Genes: UGT2B7 or UGT1A9 or UGT1A3
   Evidence: PMID 9515184 Closed in the default model.

78. 2HIBUPGLUC_Sitr
   2-hydroxy S-ibuprofen-glucuronide [endoplasmic reticulum] => 2-hydroxy S-ibuprofen-glucuronide [cytosol] Closed in the default model.

79. release of 2-hydroxy S-ibuprofen-glucuronide into hepatic vein
   2-hydroxy S-ibuprofen-glucuronide [cytosol] => 2-hydroxy S-ibuprofen-glucuronide [extracellular]
   Evidence: PMID 9515184 Closed in the default model.

80. 2HIBUP_Sitr
   2-hydroxy-S-ibuprofen [endoplasmic reticulum] => 2-hydroxy-S-ibuprofen [cytosol] Closed in the default model.

81. release of S-2-hydroxy-ibuprofen into hepatic vein
   2-hydroxy-S-ibuprofen [cytosol] => 2-hydroxy-S-ibuprofen [extracellular]
   Evidence: PMID 9515184 Closed in the default model.

82. oxidation of S-ibuprofen to 3-hydroxy-ibuprofen in heaptocytes, EC 1.14.13.-, 1.14.14.1
   H+ + NADPH + O2 + ibuprofen-S => H2O + NADP+ + 3-hydroxy S-ibuprofen  (endoplasmic reticulum)
   Genes: CYP2C9 or CYP2C8 or CYP3A4 or CYP2C19
   Evidence: PMID 9296349, 18787056 Closed in the default model.

83. glucuronidation of S-3-hydroxy ibuprofen, EC 2.4.1.17
   UDP-glucuronate + 3-hydroxy S-ibuprofen => UDP + 3-hydroxy S-ibuprofen-glucuronide  (endoplasmic reticulum)
   Genes: UGT2B7 or UGT1A9 or UGT1A3
   Evidence: PMID 9515184 Closed in the default model.

84. 3HIBUPGLUC_Sitr
   3-hydroxy S-ibuprofen-glucuronide [endoplasmic reticulum] => 3-hydroxy S-ibuprofen-glucuronide [cytosol] Closed in the default model.

85. release of 3-hydroxy S-ibuprofen-glucuronide into hepatic vein
   3-hydroxy S-ibuprofen-glucuronide [cytosol] => 3-hydroxy S-ibuprofen-glucuronide [extracellular]
   Evidence: PMID 9515184 Closed in the default model.

86. 3HIBUP_Sitr
   3-hydroxy S-ibuprofen [endoplasmic reticulum] => 3-hydroxy S-ibuprofen [cytosol] Closed in the default model.

87. release of S-3-hydroxy-ibuprofen into hepatic vein
   3-hydroxy S-ibuprofen [cytosol] => 3-hydroxy S-ibuprofen [extracellular]
   Evidence: PMID 9515184 Closed in the default model.

88. oxidation of S-3-hydroxy ibuprofen to S-carboxy ibuprofen, EC 1.14.13.-
   O2 + 3-hydroxy S-ibuprofen => H+ + H2O + S-carboxy ibuprofen  (cytosol)
   Genes: CYP2C9
   Evidence: PMID 9515184, 12296989, 9296349 Closed in the default model.

89. release of S-carboxy ibuprofen into hepatic vein
   S-carboxy ibuprofen [cytosol] => S-carboxy ibuprofen [extracellular]
   Evidence: PMID 9515184 Closed in the default model.

90. CARIBUP_Sitr
   S-carboxy ibuprofen [cytosol] => S-carboxy ibuprofen [endoplasmic reticulum] Closed in the default model.

91. glucuronidation of S-carboxy ibuprofen, EC 2.4.1.17
   UDP-glucuronate + S-carboxy ibuprofen => UDP + S-carboxy ibuprofen glucuronide  (endoplasmic reticulum)
   Genes: UGT2B7 or UGT1A9 or UGT1A3
   Evidence: PMID 9515184 Closed in the default model.

92. passive diffusion of ibuprofen_S
   ibuprofen-S [extracellular] => ibuprofen-S [cytosol]
   Evidence: PMID 20726987 Closed in the default model.

93. taurine conjugation of S-ibuprofen
   taurine + ibuprofen-CoA-S form => CoA + H+ + taurine conjugate of S-ibuprofen  (cytosol) Closed in the default model.

94. release of taurine conjugate of S-ibuprofen into hepatic vein
   taurine conjugate of S-ibuprofen [cytosol] => taurine conjugate of S-ibuprofen [extracellular]
   Evidence: PMID 9515184 Closed in the default model.

95. IBUP_Ritr
   ibuprofen-R [cytosol] => ibuprofen-R [endoplasmic reticulum] Closed in the default model.

96. oxidation of R-ibuprofen to 2-hydroxy-ibuprofen in heaptocytes, EC 1.14.13.-, 1.14.14.1
   H+ + NADPH + O2 + ibuprofen-R => H2O + NADP+ + 2-hydroxy-R-ibuprofen  (endoplasmic reticulum)
   Genes: CYP2C9 or CYP2C8 or CYP3A4 or CYP2C19
   Evidence: PMID 9296349, 18787056 Closed in the default model.

97. 2HIBUP_Ritr
   2-hydroxy-R-ibuprofen [endoplasmic reticulum] => 2-hydroxy-R-ibuprofen [cytosol] Closed in the default model.

98. release of R-2-hydroxy-ibuprofen into hepatic vein
   2-hydroxy-R-ibuprofen [cytosol] => 2-hydroxy-R-ibuprofen [extracellular]
   Evidence: PMID 9515184 Closed in the default model.

99. oxidation of R-ibuprofen to 3-hydroxy-ibuprofen in heaptocytes, EC 1.14.13.-, 1.14.14.1
   H+ + NADPH + O2 + ibuprofen-R => H2O + NADP+ + 3-hydroxy R-ibuprofen  (endoplasmic reticulum)
   Genes: CYP2C9 or CYP2C8 or CYP3A4 or CYP2C19
   Evidence: PMID 9296349, 18787056 Closed in the default model.

100. 3HIBUP_Ritr
   3-hydroxy R-ibuprofen [endoplasmic reticulum] => 3-hydroxy R-ibuprofen [cytosol] Closed in the default model.

101. release of R-3-hydroxy-ibuprofen into hepatic vein
   3-hydroxy R-ibuprofen [cytosol] => 3-hydroxy R-ibuprofen [extracellular]
   Evidence: PMID 9515184 Closed in the default model.

102. oxidation of R-3-hydroxy ibuprofen to R-carboxy ibuprofen, EC 1.14.13.-
   O2 + 3-hydroxy R-ibuprofen => H+ + H2O + R-carboxy ibuprofen  (cytosol)
   Genes: CYP2C9
   Evidence: PMID 9515184, 12296989, 9296349 Closed in the default model.

103. release of R-carboxy ibuprofen into hepatic vein
   R-carboxy ibuprofen [cytosol] => R-carboxy ibuprofen [extracellular]
   Evidence: PMID 9515184 Closed in the default model.

104. passive diffusion of ibuprofen_R
   ibuprofen-R [extracellular] => ibuprofen-R [cytosol]
   Evidence: PMID 20726987 Closed in the default model.

105. uptake of Losartan-E3174 into hepatocytes via diffusion
   Losartan-E3174/ losartan-M6 [extracellular] => Losartan-E3174/ losartan-M6 [cytosol]
   Evidence: PMID 16029066 Closed in the default model.

106. efflux of Losartan-N1-glucuronide into hepatic vein
   Losartan-N1-glucuronide [cytosol] => Losartan-N1-glucuronide [extracellular]
   Evidence: PMID 9918907, 16029066, 9518174, 1352222 Closed in the default model.

107. efflux of Losartan-M1 into hepatic vein
   Losartan-M1 [cytosol] => Losartan-M1 [extracellular]
   Evidence: PMID 9918907, 16029066, 9518174, 1352222 Closed in the default model.

108. efflux of Losartan-M2 into hepatic vein
   Losartan-M2 [cytosol] => Losartan-M2 [extracellular]
   Evidence: PMID 9918907, 16029066, 9518174, 1352222 Closed in the default model.

109. efflux of Losartan-M4 (glucuronide derivative) into hepatic vein
   Losartan-M4 (glucuronide derivative) [cytosol] => Losartan-M4 (glucuronide derivative) [extracellular]
   Evidence: PMID 9918907, 16029066, 9518174, 1352222 Closed in the default model.

110. efflux of Losartan-M5 into hepatic vein
   Losartan-M5 [cytosol] => Losartan-M5 [extracellular]
   Evidence: PMID 9918907, 16029066, 9518174, 1352222 Closed in the default model.

111. uptake of Losartan-N2-glucuronide / Losartan-M7 into hepatocytes via diffusion
   Losartan-N2-glucuronide / Losartan-M7 [extracellular] => Losartan-N2-glucuronide / Losartan-M7 [cytosol]
   Evidence: PMID 16029066 Closed in the default model.

112. efflux of N-desmethyl-rosuvastatin into bile
   ATP [cytosol] + H2O [cytosol] + N-desmethyl-rosuvastatin [cytosol] => ADP [cytosol] + H+ [cytosol] + Pi [cytosol] + N-desmethyl-rosuvastatin [extracellular]
   Genes: ABCG2 Closed in the default model.

113. oxidation of nifepine to nitropyridine metabolite in hepatocytes
   NADP+ + nifedipine => H+ + NADPH + Nitropyridine metabolite of nifedipine  (cytosol)
   Evidence: PMID 3203042, 12814972, 3609112 Closed in the default model.

114. exit of nitropyridine metabolite of nifedipine into portal vein
   Nitropyridine metabolite of nifedipine [cytosol] => Nitropyridine metabolite of nifedipine [extracellular]
   Evidence: PMID 3203042 Closed in the default model.

115. NFDNPYitr
   Nitropyridine metabolite of nifedipine [cytosol] => Nitropyridine metabolite of nifedipine [endoplasmic reticulum] Closed in the default model.

116. demethylation of nitropyridine metabolite of nifedipine in hepatocytes
   SAH + Nitropyridine metabolite of nifedipine => SAM + acid metabolite of nifedipine  (endoplasmic reticulum)
   Evidence: PMID 3203042, 12814972, 3609112 Closed in the default model.

117. oxidation of acid metabolite of nifedipine in hepatocytes, EC 1.14.13.-, 1.14.14.1
   H+ + NADPH + O2 + acid metabolite of nifedipine => H2O + NADP+ + hydroxy metabolite of nifedipine  (endoplasmic reticulum)
   Genes: CYP3A5 or CYP3A4
   Evidence: PMID 3203042, 12814972, 3609112 Closed in the default model.

118. NFDOHitr
   hydroxy metabolite of nifedipine [endoplasmic reticulum] => hydroxy metabolite of nifedipine [cytosol] Closed in the default model.

119. lactonization of hydroxy metabolite of nifedipine in hepatocytes
   H+ + hydroxy metabolite of nifedipine => H2O + lactone form of nifedipine  (cytosol)
   Evidence: PMID 3203042, 12814972, 3609112 Closed in the default model.

120. exit of lactone form of nifedipine into portal vein
   lactone form of nifedipine [cytosol] => lactone form of nifedipine [extracellular]
   Evidence: PMID 3203042 Closed in the default model.

121. exit of hydroxy metabolite of nifedipine into portal vein
   hydroxy metabolite of nifedipine [cytosol] => hydroxy metabolite of nifedipine [extracellular]
   Evidence: PMID 3203042 Closed in the default model.

122. NFDACitr
   acid metabolite of nifedipine [endoplasmic reticulum] => acid metabolite of nifedipine [cytosol] Closed in the default model.

123. exit of acid metabolite of nifedipine into portal vein
   acid metabolite of nifedipine [cytosol] => acid metabolite of nifedipine [extracellular]
   Evidence: PMID 3203042 Closed in the default model.

124. efflux of pitavastatin-M3 into bile
   ATP [cytosol] + H2O [cytosol] + pitavastatin-M3 [cytosol] => ADP [cytosol] + H+ [cytosol] + Pi [cytosol] + pitavastatin-M3 [extracellular]
   Genes: ABCG2 Closed in the default model.

125. efflux of rosuvastatin-5S-lactone into bile
   ATP [cytosol] + H2O [cytosol] + rosuvastatin-5S-lactone [cytosol] => ADP [cytosol] + H+ [cytosol] + Pi [cytosol] + rosuvastatin-5S-lactone [extracellular]
   Genes: ABCG2 Closed in the default model.

126. conversion of lactone to open acid form of rosuvastatin, EC 3.1.1.81
   2 H2O + rosuvastatin-5S-lactone => 2 H+ + rosuvastatin  (cytosol)
   Genes: PON3
   Evidence: PMID 14693307, 11256847, 22108655, 11950779, 15801541 Closed in the default model.

127. efflux of rosuvastatin by BCRP from the enterocytes into lumen
   ATP [cytosol] + H2O [cytosol] + rosuvastatin [cytosol] => ADP [cytosol] + H+ [cytosol] + Pi [cytosol] + rosuvastatin [extracellular]
   Genes: ABCG2 Closed in the default model.

128. uptake of rosuvastatin by enterocytes
   HCO3- [cytosol] + rosuvastatin [extracellular] => HCO3- [extracellular] + rosuvastatin [cytosol]
   Genes: SLCO1A2 or SLCO2B1 Closed in the default model.

129. uptake of pravastatin by enterocytes
   HCO3- [cytosol] + pravastatin [extracellular] <=> HCO3- [extracellular] + pravastatin [cytosol]
   Genes: SLCO2B1
   Evidence: PMID 12724351

130. isomerization of pravastatin to 3-alpha-iso-pravastatin in hepatocytes
   pravastatin => 3-alpha-iso-pravastatin  (cytosol)
   Evidence: PMID 9929499, 1680649, 11192473, 9804052 Closed in the default model.

131. efflux of 3-alpha-iso-pravastatin into bile
   ATP [cytosol] + H2O [cytosol] + 3-alpha-iso-pravastatin [cytosol] => ADP [cytosol] + H+ [cytosol] + Pi [cytosol] + 3-alpha-iso-pravastatin [extracellular]
   Genes: ABCC2 or ABCB11 or ABCG2
   Evidence: PMID 16714062, 17177112 Closed in the default model.

132. uptake of 3-alpha-iso-pravastatin by hepatocytes
   HCO3- [cytosol] + 3-alpha-iso-pravastatin [extracellular] => HCO3- [extracellular] + 3-alpha-iso-pravastatin [cytosol]
   Genes: SLCO1B1 or SLCO2B1
   Evidence: PMID 17177112 Closed in the default model.

133. 3-alpha-iso-pravastatin exit into portal blood
   3-alpha-iso-pravastatin [cytosol] => 3-alpha-iso-pravastatin [extracellular]
   Evidence: PMID 11192473 Closed in the default model.

134. isomerization of pravastatin to 6-epi-pravastatin in hepatocytes
   pravastatin => 6-epipravastatin  (cytosol)
   Evidence: PMID 9929499, 1680649, 11192473, 9804052 Closed in the default model.

135. efflux of 6-epipravastatin into bile
   ATP [cytosol] + H2O [cytosol] + 6-epipravastatin [cytosol] => ADP [cytosol] + H+ [cytosol] + Pi [cytosol] + 6-epipravastatin [extracellular]
   Genes: ABCC2 or ABCB11 or ABCG2
   Evidence: PMID 16714062, 17177112 Closed in the default model.

136. uptake of 6-epi-pravastatin by hepatocytes
   HCO3- [cytosol] + 6-epipravastatin [extracellular] => HCO3- [extracellular] + 6-epipravastatin [cytosol]
   Genes: SLCO1B1 or SLCO2B1
   Evidence: PMID 17177112 Closed in the default model.

137. 6-epi-pravastatin exit into portal blood
   6-epipravastatin [cytosol] => 6-epipravastatin [extracellular]
   Evidence: PMID 11192473 Closed in the default model.

138. pravastatin efflux into lumen for excretion into feces
   ATP [cytosol] + H2O [cytosol] + pravastatin [cytosol] => ADP [cytosol] + H+ [cytosol] + Pi [cytosol] + pravastatin [extracellular]
   Genes: ABCC2 or ABCG2
   Evidence: PMID 17177112 Closed in the default model.

139. uptake of pravastatin by enterocytes via proton coupled mechanism
   H+ [extracellular] + pravastatin [extracellular] => H+ [cytosol] + pravastatin [cytosol]
   Evidence: PMID 11192473, 1680649, 11192473 Closed in the default model.

140. pravastatin exit into portal blood
   pravastatin [cytosol] => pravastatin [extracellular]
   Evidence: PMID 11192473 Closed in the default model.

141. PVSitr
   pravastatin [cytosol] <=> pravastatin [endoplasmic reticulum]

142. conversion of pravastatin to 3-alpha-5-beta-dihydroxy pravastatin in entercoytes, EC 1.14.13.-
   H+ + 2 NADPH + 2 O2 + pravastatin => 2 H2O + 2 NADP+ + 3'-alpha,5'beta-dihydroxy-pravastatin / 3'-alpha5'beta6'beta-trihydroxy pravastatin  (endoplasmic reticulum)
   Genes: CYP3A4
   Evidence: PMID 9929499, 1680649, 9804052, 11192473 Closed in the default model.

143. 35DHPVSitr
   3'-alpha,5'beta-dihydroxy-pravastatin / 3'-alpha5'beta6'beta-trihydroxy pravastatin [endoplasmic reticulum] => 3'-alpha,5'beta-dihydroxy-pravastatin / 3'-alpha5'beta6'beta-trihydroxy pravastatin [cytosol] Closed in the default model.

144. 3-alpha-5-beta-dihydroxy pravastatin exit into portal blood
   3'-alpha,5'beta-dihydroxy-pravastatin / 3'-alpha5'beta6'beta-trihydroxy pravastatin [cytosol] => 3'-alpha,5'beta-dihydroxy-pravastatin / 3'-alpha5'beta6'beta-trihydroxy pravastatin [extracellular]
   Evidence: PMID 11192473 Closed in the default model.

Subsystem: Drug metabolism